Glycerolipid and Glycerophospholipid Metabolism in Bacteria in Staphylococcus aureus subsp. aureus MRSA252
Subsystem of Staphylococcus_aureus_subsp._aureus_MRSA252_SEED_model (yw595/SEED), a genome-scale metabolic model of Staphylococcus aureus subsp. aureus MRSA252. It holds 3 reactions and 7 genes.

reaction | equation | compartment | EC | gene rule | PMID
Glycerol:NAD+ oxidoreductase | NAD + Glycerol <=> NADH + H+ + D-Glyceraldehyde | cytosol | 1.1.1.2 | (peg.138) or (peg.582) or (peg.2329) | -
D-Glyceraldehyde:NAD+ oxidoreductase | H2O + NAD + D-Glyceraldehyde <=> NADH + 2 H+ + Glycerate | cytosol | 1.2.1.3 | (peg.1903) or (peg.2087) | -
ATP:(R)-glycerate 3-phosphotransferase | ATP + Glycerate <=> ADP + 3-Phosphoglycerate | cytosol | 2.7.1.31 | (peg.2390) or (peg.742) | -